Path2Models BMID000000141087: Folate biosynthesis
Organism: Streptococcus salivarius (strain CCHSS3)
26 reactions and 22 genes.
The model assigns no subsystems; reactions are grouped by the KEGG pathway of their KEGG reaction, so a group may be only a fragment of its pathway. Arrows are two-way because the pipeline did not curate directions.

reaction | equation | compartment | EC | gene rule | PMID
dihydrofolate:NAD+ oxidoreductase | H(+) + NADH(2-) + folate <-> dihydrofolate(2-) + NAD(+) | intracellular | 1.5.1.3 | SALIVB_1508 | -
5,6,7,8-tetrahydrofolate:NAD+ oxidoreductase | H(+) + NADH(2-) + dihydrofolate(2-) <-> (6S)-5,6,7,8-tetrahydrofolate + NAD(+) | intracellular | 1.5.1.3 | SALIVB_1508 | -
5,6,7,8-tetrahydrofolate:NAD+ oxidoreductase | 2 H(+) + 2 NADH(2-) + folate <-> (6S)-5,6,7,8-tetrahydrofolate + 2 NAD(+) | intracellular | 1.5.1.3 | SALIVB_1508 | -
5,6,7,8-tetrahydrofolate:NADP+ oxidoreductase | H(+) + dihydrofolate(2-) + NADPH <-> NADP(+) + (6S)-5,6,7,8-tetrahydrofolate | intracellular | 1.5.1.3 | SALIVB_1508 or MetaCyc_GI6B_1486_MONOMER | -
dihydrofolate:NADP+ oxidoreductase | H(+) + NADPH + folate <-> dihydrofolate(2-) + NADP(+) | intracellular | 1.5.1.3 | SALIVB_1508 | -
7,8-dihydropteroate:L-glutamate ligase (ADP-forming) | H(+) + dihydrofolate(2-) + ADP + phosphate <-> ATP + L-glutamate + 7,8-dihydropteroate | intracellular | 6.3.2.12, 6.3.2.17 | SALIVB_0405 or SALIVB_1636 or MetaCyc_GI6B_414_MONOMER or MetaCyc_GI6B_1607_MONOMER | -
2-amino-4-hydroxy-6-hydroxymethyl-7,8-dihydropteridine-diphosphate:4-aminobenzoate 2-amino-4-hydroxydihydropteridine-6-methenyltransferase | 2-Amino-4-hydroxy-6-hydroxymethyl-7,8-dihydropteridine diphosphate + 4-aminobenzoate <-> diphosphate(3-) + 7,8-dihydropteroate | intracellular | 2.5.1.15 | SALIVB_1633 or MetaCyc_GI6B_1604_MONOMER | -
2-amino-4-hydroxy-6-hydroxymethyl-7,8-dihydropteridine:4-aminobenzoate 2-amino-4-hydroxydihydropteridine-6-methenyltransferase | H2O + 7,8-dihydropteroate <-> 4-aminobenzoate + 2-amino-6-(hydroxymethyl)-7,8-dihydropteridin-4-ol | intracellular | 2.5.1.15 | SALIVB_1633 | -
ATP:2-amino-4-hydroxy-6-hydroxymethyl-7,8-dihydropteridine 6'-pyrophosphotransferase | H(+) + 2-Amino-4-hydroxy-6-hydroxymethyl-7,8-dihydropteridine diphosphate + AMP <-> ATP + 2-amino-6-(hydroxymethyl)-7,8-dihydropteridin-4-ol | intracellular | 2.7.6.3 | SALIVB_1630 or MetaCyc_GI6B_1601_MONOMER | -
2-amino-4-hydroxy-6-(D-erythro-1,2,3-trihydroxypropyl)-7,8-dihydropteridine glycolaldehyde-lyase | 7,8-dihydroneopterin <-> glycolaldehyde + 2-amino-6-(hydroxymethyl)-7,8-dihydropteridin-4-ol | intracellular | 4.1.2.25 | SALIVB_1631 or MetaCyc_GI6B_1602_MONOMER | -
4-amino-4-deoxychorismate pyruvate-lyase | H(+) + pyruvate + 4-aminobenzoate <-> 4-amino-4-deoxychorismate(1-) | intracellular | 4.1.3.38 | SALIVB_0850 | -
chorismate:L-glutamine aminotransferase | chorismate(2-) + L-glutamine zwitterion <-> 4-amino-4-deoxychorismate(1-) + L-glutamate | intracellular | 2.6.1.85 | SALIVB_0850 or MetaCyc_GI6B_656_MONOMER or MetaCyc_GI6B_847_MONOMER | -
Tetrahydrofolyl-[Glu](n):L-glutamate gamma-ligase (ADP-forming) | Tetrahydrofolyl-[Glu](n) + ATP + L-glutamate <-> Tetrahydrofolyl-[Glu](n) + ADP + phosphate | intracellular | 6.3.2.17 | SALIVB_0405 or SALIVB_1636 | -
Tetrahydrofolate:L-glutamate gamma-ligase (ADP-forming) | ATP + (6S)-5,6,7,8-tetrahydrofolate + L-glutamate <-> a tetrahydrofolate-glutamate + ADP + phosphate | intracellular | 6.3.2.17 | SALIVB_0405 or SALIVB_1636 | -
R04638 | H2O + 7,8-dihydroneopterin 3'-triphosphate(4-) <-> H(+) + diphosphate(3-) + 7,8-dihydroneopterin 3'-phosphate(2-) | intracellular | 3.6.1.-, 3.6.1.n4 | - | -
R04621 | phosphate + 7,8-dihydroneopterin <-> 7,8-dihydroneopterin 3'-phosphate(2-) + H2O | intracellular | 3.6.1.- | - | -
5,6,7,8-tetrahydrofolate:NADP+ oxidoreductase | 2 H(+) + 2 NADPH + folate <-> 2 NADP(+) + (6S)-5,6,7,8-tetrahydrofolate | intracellular | 1.5.1.3 | SALIVB_1508 | -
7-aminomethyl-7-carbaguanine:NADP+ oxidoreductase | 3 H(+) + 7-cyano-7-deazaguanine + 2 NADPH <-> 7-ammoniomethyl-7-deazaguanine + 2 NADP(+) | intracellular | 1.7.1.13 | SALIVB_0884 or MetaCyc_GI6B_880_MONOMER | -
GTP 8,9-hydrolase | H(+) + H2O + GTP <-> Formamidopyrimidine nucleoside triphosphate | intracellular | 3.5.4.16 | SALIVB_1634 | -
formamidopyrimidine nucleoside triphosphate amidohydrolase | H2O + Formamidopyrimidine nucleoside triphosphate <-> 2 H(+) + formate + triaminopyrimidine triphosphate | intracellular | 3.5.4.16 | SALIVB_1634 | -
2,5-Diaminopyrimidine nucleoside triphosphate mutase | H(+) + triaminopyrimidine triphosphate <-> 2,5-Diamino-6-(5'-triphosphoryl-3',4'-trihydroxy-2'-oxopentyl)- amino-4-oxopyrimidine | intracellular | 3.5.4.16 | SALIVB_1634 | -
2-Amino-4-hydroxy-6-(erythro-1,2,3-trihydroxypropyl) dihydropteridine triphosphate hydrolase | H(+) + H2O + 7,8-dihydroneopterin 3'-triphosphate(4-) <-> 2,5-Diamino-6-(5'-triphosphoryl-3',4'-trihydroxy-2'-oxopentyl)- amino-4-oxopyrimidine | intracellular | 3.5.4.16 | SALIVB_1634 | -
7-carboxy-7-carbaguanine:ammonia ligase (ADP-forming) | H(+) + H2O + 7-cyano-7-deazaguanine + ADP + phosphate <-> NH4(+) + ATP + 7-carboxy-7-deazaguanine | intracellular | 6.3.4.20 | SALIVB_0881 | -
6-carboxy-5,6,7,8-tetrahydropterin ammonia-lyase | H(+) + 6-carboxy-5,6,7,8-tetrahydropterin <-> NH4(+) + 7-carboxy-7-deazaguanine | intracellular | 4.3.99.3 | SALIVB_0883 | -
2-amino-4-hydroxy-6-(erythro-1,2,3-trihydroxypropyl) dihydropteridine triphosphate lyase | H(+) + triphosphate(4-) + 6-pyruvoyl-5,6,7,8-tetrahydropterin <-> H(+) + 7,8-dihydroneopterin 3'-triphosphate(4-) | intracellular | 4.2.3.12 | SALIVB_0882 or MetaCyc_GI6B_878_MONOMER | -
7,8-dihydroneopterin 3'-triphosphate acetaldehyde-lyase (6-carboxy-5,6,7,8-tetrahydropterin and triphosphate-forming) | H(+) + H2O + 7,8-dihydroneopterin 3'-triphosphate(4-) <-> 2 H(+) + 6-carboxy-5,6,7,8-tetrahydropterin + triphosphate(4-) + acetaldehyde | intracellular | 4.1.2.50 | SALIVB_0882 | -